AGORA2 Bifidobacterium longum longum JCM 1217: Vitamin B2 metabolism
Organism: Bifidobacterium longum longum JCM 1217
6 reactions and 8 genes.

reaction | equation | compartment | EC | gene rule | PMID
Ferroxidase | 4 Fe2+ + 4 H+ + O2 => 4 Fe3+ + 2 H2O | cytosol | 1.16.3.1 | 565042.11.peg.25 | -
GTP diphosphokinase | ATP + GTP => AMP + Guanosine 3-diphosphate 5-triphosphate + H+ | cytosol | 2.7.6.5 | 565042.11.peg.1211 or 565042.11.peg.1245 | -
5-Nucleotidase (dTMP) | H2O + NMN => phosphate + N-Ribosylnicotinamide | cytosol | 3.1.3.35, 3.1.3.5, 3.1.3.89 | 565042.11.peg.1495 or 565042.11.peg.1484 or 565042.11.peg.1483 | -
Riboflavin Kinase | ATP + Riboflavin => ADP + FMN + H+ | cytosol | 2.7.1.26 | 565042.3.1700_17_19.peg | -
FMN Adenylyltransferase | ATP + FMN + H+ => FAD + Diphosphate | cytosol | 2.7.7.2 | 565042.3.1700_17_19.peg | -
FMN reductase | FMN + H+ + NADPH => Reduced FMN + NADP+ | cytosol | 1.5.1.29 | 565042.11.peg.1936 | -